One subsystem of 1163740.3 (emmamglass/PATHGENN), a genome-scale metabolic model of Helicobacter pylori Shi112: 4 reactions and 8 genes.
The model file names no subsystems; reactions are grouped by the subsystem or pathway that their identifiers have in BiGG, VMH, KEGG or MetaCyc, so a group may be only a fragment of its pathway.
Gene identifiers with a prefix, such as hps:HPSH_05695, appear to be sequence matches in KEGG and can belong to other species.

- 2,4-Diamino-6-nitrotoluene ⇌ 2,4-Diamino-6-hydroxylaminotoluene in the cytosol. rxn07824 (EC 1.12.99.6, 1.2.7.1, 1.2.99.2), encoded by hps:HPSH_05695 or hhp:HPSH112_05490 or gsb:GSUB_15850 or hhp:HPSH112_05495 or ddf:DEFDS_0077 or hhp:HPSH112_05500.
- Trinitrotoluene + 2 NADPH + 2 H+ ⇌ 4-Hydroxylamino-2,6-dinitrotoluene + H2O + 2 NADP in the cytosol. rxn07804 (EC 1.-.-.-), encoded by hpq:hp2017_09382 or mrs:Murru_2698.
- 2 NADH + 2 H+ + Trinitrotoluene ⇌ H2O + 2 NAD + 4-Hydroxylamino-2,6-dinitrotoluene in the cytosol. rxn07807 (EC 1.-.-.-), encoded by hpq:hp2017_09382 or mrs:Murru_2698.
- 2 NADH + 2 H+ + Trinitrotoluene ⇌ 2-Hydroxylamino-4,6-dinitrotoluene + H2O + 2 NAD in the cytosol. rxn07832 (EC 1.-.-.-), encoded by hpq:hp2017_09382 or mrs:Murru_2698.

Subsystem: Nitrotoluene degradation